Valine, leucine and isoleucine biosynthesis - Candidatus Karelsulcia muelleri GWSS
KEGG pathway smg00290
Organism: Candidatus Karelsulcia muelleri GWSS (Prokaryotes > Bacteria > Bacteroidota > Karelsulcia)
Genes are placed on KEGG's reference pathway by orthology. The organism may not use every step.
Class: Metabolism > Amino acid metabolism

Leucine biosynthesis, 2-oxoisovalerate => 2-oxoisocaproate (module M00432, complete in this genome)
Step 1: 3-Methyl-2-oxobutanoic acid + Acetyl-CoA => alpha-Isopropylmalate. alpha-Isopropylmalate + CoA <=> Acetyl-CoA + 3-Methyl-2-oxobutanoic acid + H2O (R01213, EC 2.3.3.13). Catalysed by 2-isopropylmalate synthase: leuA (SMGWSS_043).
Step 2: alpha-Isopropylmalate <=> (2R,3S)-3-Isopropylmalate. alpha-Isopropylmalate <=> 2-Isopropylmaleate + H2O (R03968, EC 4.2.1.33). Catalysed by 3-isopropylmalate/(R)-2-methylmalate dehydratase large subunit: leuC (SMGWSS_042); 3-isopropylmalate/(R)-2-methylmalate dehydratase small subunit: leuD (SMGWSS_041). Then: (2R,3S)-3-Isopropylmalate <=> 2-Isopropylmaleate + H2O (R04001, EC 4.2.1.33). Catalysed by 3-isopropylmalate/(R)-2-methylmalate dehydratase large subunit: leuC; 3-isopropylmalate/(R)-2-methylmalate dehydratase small subunit: leuD.
Step 3: (2R,3S)-3-Isopropylmalate => 4-Methyl-2-oxopentanoate. (2R,3S)-3-Isopropylmalate + NAD+ <=> (2S)-2-Isopropyl-3-oxosuccinate + NADH + H+ (R04426, EC 1.1.1.85). Catalysed by 3-isopropylmalate dehydrogenase: leuB (SMGWSS_040). Then: 4-Methyl-2-oxopentanoate + CO2 <=> (2S)-2-Isopropyl-3-oxosuccinate (R01652). Non-enzymatic.

Valine/isoleucine biosynthesis, pyruvate => valine / 2-oxobutanoate => isoleucine (module M00019, partly present)
Step 1: Pyruvate => (S)-2-Acetolactate. (S)-2-Acetolactate + CO2 <=> 2 Pyruvate (R00226, EC 2.2.1.6). Catalysed by acetolactate synthase I/II/III large subunit: ilvB (SMGWSS_264).
Step 2: (S)-2-Acetolactate <=> 3-Hydroxy-3-methyl-2-oxobutanoic acid (R05071, EC 1.1.1.86). Catalysed by ketol-acid reductoisomerase: ilvC (SMGWSS_262).
Step 3: 3-Hydroxy-3-methyl-2-oxobutanoic acid <=> (R)-2,3-Dihydroxy-3-methylbutanoate. (R)-2,3-Dihydroxy-3-methylbutanoate + NADP+ <=> 3-Hydroxy-3-methyl-2-oxobutanoic acid + NADPH + H+ (R04440, EC 1.1.1.86). Catalysed by ketol-acid reductoisomerase: ilvC.
* Alternative to steps 2-3: (S)-2-Acetolactate => (R)-2,3-Dihydroxy-3-methylbutanoate. (R)-2,3-Dihydroxy-3-methylbutanoate + NADP+ <=> (S)-2-Acetolactate + NADPH + H+ (R04439, EC 1.1.1.86). Catalysed by ketol-acid reductoisomerase: ilvC.
Step 4: (R)-2,3-Dihydroxy-3-methylbutanoate => 3-Methyl-2-oxobutanoic acid. (R)-2,3-Dihydroxy-3-methylbutanoate <=> 3-Methyl-2-oxobutanoic acid + H2O (R04441, EC 4.2.1.9). Catalysed by dihydroxy-acid dehydratase: ilvD (SMGWSS_265).
Step 5: 3-Methyl-2-oxobutanoic acid => L-Valine. L-Valine + 2-Oxoglutarate <=> 3-Methyl-2-oxobutanoic acid + L-Glutamate (R01214, EC 2.6.1.42). Catalysed by branched-chain amino acid aminotransferase: ilvE (SMGWSS_098).
Step 6: New starting compound: 2-Oxobutanoate => (S)-2-Aceto-2-hydroxybutanoate. Pyruvate + 2-Oxobutanoate <=> (S)-2-Aceto-2-hydroxybutanoate + CO2 (R08648, EC 2.2.1.6). Catalysed by acetolactate synthase I/II/III large subunit: ilvB.
Step 7: (S)-2-Aceto-2-hydroxybutanoate <=> (R)-3-Hydroxy-3-methyl-2-oxopentanoate (R05069, EC 1.1.1.86). Catalysed by ketol-acid reductoisomerase: ilvC.
Step 8: (R)-3-Hydroxy-3-methyl-2-oxopentanoate <=> (R)-2,3-Dihydroxy-3-methylpentanoate. (R)-2,3-Dihydroxy-3-methylpentanoate + NADP+ <=> (R)-3-Hydroxy-3-methyl-2-oxopentanoate + NADPH + H+ (R05068, EC 1.1.1.86). Catalysed by ketol-acid reductoisomerase: ilvC.
Step 9: (R)-2,3-Dihydroxy-3-methylpentanoate => (S)-3-Methyl-2-oxopentanoic acid. (R)-2,3-Dihydroxy-3-methylpentanoate <=> (S)-3-Methyl-2-oxopentanoic acid + H2O (R05070, EC 4.2.1.9). Catalysed by dihydroxy-acid dehydratase: ilvD.
Step 10: (S)-3-Methyl-2-oxopentanoic acid => L-Isoleucine. L-Isoleucine + 2-Oxoglutarate <=> (S)-3-Methyl-2-oxopentanoic acid + L-Glutamate (R02199, EC 2.6.1.42). Catalysed by branched-chain amino acid aminotransferase: ilvE.

Isoleucine biosynthesis, pyruvate => 2-oxobutanoate (module M00535, partly present)
Step 1: Pyruvate => (R)-2-Methylmalate. Reaction R07399. No gene is listed for this step.
Step 2: (R)-2-Methylmalate => 2-Methylmaleate. (R)-2-Methylmalate <=> 2-Methylmaleate + H2O (R03896, EC 4.2.1.35). Catalysed by 3-isopropylmalate/(R)-2-methylmalate dehydratase large subunit: leuC; 3-isopropylmalate/(R)-2-methylmalate dehydratase small subunit: leuD.
Step 3: 2-Methylmaleate => D-erythro-3-Methylmalate. 2-Methylmaleate + H2O <=> D-erythro-3-Methylmalate (R03898, EC 4.2.1.35). Catalysed by 3-isopropylmalate/(R)-2-methylmalate dehydratase large subunit: leuC; 3-isopropylmalate/(R)-2-methylmalate dehydratase small subunit: leuD.
Step 4: D-erythro-3-Methylmalate => 2-Oxobutanoate. 2-Oxobutanoate + CO2 + NADH + H+ <=> D-erythro-3-Methylmalate + NAD+ (R00994, EC 1.1.1.85). Catalysed by 3-isopropylmalate dehydrogenase: leuB.

Further reactions
* L-Threonine => 2-Oxobutanoate. L-Threonine <=> 2-Oxobutanoate + Ammonia (R00996, EC 4.3.1.19). Catalysed by threonine dehydratase: ilvA (SMGWSS_261).
* L-Leucine <=> 4-Methyl-2-oxopentanoate. L-Leucine + 2-Oxoglutarate <=> 4-Methyl-2-oxopentanoate + L-Glutamate (R01090, EC 2.6.1.42). Catalysed by branched-chain amino acid aminotransferase: ilvE.

Modules complete in this genome
* Leucine biosynthesis, 2-oxoisovalerate => 2-oxoisocaproate (M00432)
